Ubiquinone and other terpenoid-quinone biosynthesis in Helicobacter pylori HP260AFi
Subsystem of AGORA2 Helicobacter pylori HP260AFi, a genome-scale metabolic model of Helicobacter pylori HP260AFi, version 2.01. It holds 19 reactions and 8 genes.
Reactions are grouped by the subsystem they have in other AGORA2 strains.

1. S-adenosylmethione:2-demthylmenaquinone methyltransferase (menaquinone 8) (AMMQT8r)
   2-Demethylmenaquinone 8 + S-Adenosyl-L-methionine ⇌ S-Adenosyl-L-homocysteine + H+ + Menaquinone 8  (cytoplasm)
   Genes: 1159076.3.1192.peg
   MetaNetX MNXR68360

2. Chorismate dehydratase (CHDHR)
   chorismate → 3-[(1-Carboxyvinyl)oxy]benzoate + H2O  (cytoplasm)
   Genes: 1159076.3.466.peg

3. Aminodeoxyfutalosine synthase (ADXFTSNT)
   3-[(1-Carboxyvinyl)oxy]benzoate + S-Adenosyl-L-methionine + H2O → 6-Amino-6-deoxyfutalosine + Bicarbonate + L-methionine  (cytoplasm)
   Genes: 1159076.3.1096.peg

4. Aminodeoxyfutalosine deaminase (ADXFTDA)
   6-Amino-6-deoxyfutalosine + H2O → Futalosinate + Ammonium  (cytoplasm)
   Genes: 1159076.3.866.peg

5. Futalosine hydrolase (FTHD)
   Futalosinate + H2O → Dehypoxanthine futalosinate + Hypoxanthine  (cytoplasm)
   Genes: 1159076.3.866.peg

6. Dehypoxanthine futalosine:S-adenosyl-L-methionine oxidoreductase (cyclizing) (DXFTOR)
   S-Adenosyl-L-methionine + Dehypoxanthine futalosinate → Cyclic dehypoxanthine futalosine + 5-Deoxyadenosine + H+ + L-methionine  (cytoplasm)
   Genes: 1159076.3.1098.peg

7. 1,4-dihydroxy-6-naphthoate synthase (predicted reaction) (DH6NPHS)
   Cyclic dehypoxanthine futalosine → 1,4-dihydroxy-6-naphthoate + D-Glyceraldehyde  (cytoplasm)
   Genes: 1159076.3.1314.peg

8. 1,4-dihydroxy-6-naphthoate octaprenyltransferase (predicted reaction) (DH6NAOT4)
   1,4-dihydroxy-6-naphthoate + H+ + all-trans-Octaprenyl diphosphate → 2-Demethylmenaquinol 8 + CO2 + Diphosphate  (cytoplasm)
   Genes: 1159076.3.340.peg or 1159076.3.558.peg

9. S-adenosylmethione:2-demthylmenaquinole methyltransferase (menaquinone 8) (AMMQLT8), EC 2.1.1.163
   2-Demethylmenaquinol 8 + S-Adenosyl-L-methionine → S-Adenosyl-L-homocysteine + H+ + Menaquinol 8  (cytoplasm)
   MetaNetX MNXR710

10. Aminodeoxyfutalosine nucleosidase (ADXFTNS)
   6-Amino-6-deoxyfutalosine + H2O → Adenine + Dehypoxanthine futalosinate + H+  (cytoplasm)
   Genes: 1159076.3.866.peg

11. Chorismate pyruvate lyase (CHRPL), EC 4.1.3.40
   chorismate → 4-hydroxybenzoate + Pyruvate  (cytoplasm)
   MetaNetX MNXR1161

12. Hydroxybenzoate octaprenyltransferase (HBZOPT), EC 2.5.1.39
   4-hydroxybenzoate + all-trans-Octaprenyl diphosphate → 3-Octaprenyl-4-hydroxybenzoate + Diphosphate  (cytoplasm)
   MetaNetX MNXR55621

13. Octaprenyl-hydroxybenzoate decarboxylase (OPHBDC), EC 4.1.1.-
   3-Octaprenyl-4-hydroxybenzoate + H+ → 2-Octaprenylphenol + CO2  (cytoplasm)
   MetaNetX MNXR3978

14. 2-Octaprenylphenol hydroxylase (anaerobic) (OPHHX3)
   2-Octaprenylphenol + 2 ATP + 3 H2O + NAD+ → 2-Octaprenyl-6-hydroxyphenol + 2 ADP + 3 H+ + NADH + 2 phosphate  (cytoplasm)
   MetaNetX MNXR3981

15. 2-octaprenyl-6-hydroxyphenol methylase (OHPHM), EC 2.1.1.222, 2.1.1.64
   2-Octaprenyl-6-hydroxyphenol + S-Adenosyl-L-methionine → 2-Octaprenyl-6-methoxyphenol + S-Adenosyl-L-homocysteine + H+  (cytoplasm)
   MetaNetX MNXR3953

16. 2-octaprenyl-6-methoxyphenol hydroxylase (anaerobic) (OMPHHX3), EC 1.14.13.-
   2-Octaprenyl-6-methoxyphenol + 2 ATP + 3 H2O + NAD+ → 2-Octaprenyl-6-methoxy-1,4-benzoquinol + 2 ADP + 3 H+ + NADH + 2 phosphate  (cytoplasm)

17. 2-Octaprenyl-6-methoxy-benzoquinol methylase (OMBZLM), EC 2.1.1.201
   2-Octaprenyl-6-methoxy-1,4-benzoquinol + S-Adenosyl-L-methionine → 2-Octaprenyl-3-methyl-6-methoxy- 1,4-benzoquinol + S-Adenosyl-L-homocysteine + H+  (cytoplasm)
   MetaNetX MNXR69584

18. 2-Octaprenyl-3-methyl-6-methoxy-1,4-benzoquinol hydroxylase (anaerobic) (OMMBLHX3), EC 1.14.13.-
   2-Octaprenyl-3-methyl-6-methoxy- 1,4-benzoquinol + 2 ATP + 3 H2O + NAD+ → 2-Octaprenyl-3-methyl-5-hydroxy-6-methoxy-1,4-benzoquinol + 2 ADP + 3 H+ + NADH + 2 phosphate  (cytoplasm)
   MetaNetX MNXR69587

19. 3-Dimethylubiquinonol 3-methyltransferase (DMQMT), EC 2.1.1.64
   2-Octaprenyl-3-methyl-5-hydroxy-6-methoxy-1,4-benzoquinol + S-Adenosyl-L-methionine → S-Adenosyl-L-homocysteine + H+ + Ubiquinol-8  (cytoplasm)
   MetaNetX MNXR1632

Genes: 1159076.3.866.peg, 1159076.3.1096.peg, 1159076.3.1192.peg, 1159076.3.466.peg, 1159076.3.340.peg, 1159076.3.558.peg, 1159076.3.1314.peg, 1159076.3.1098.peg